SRR9275276.asm1 (Gibbons-Lab/2021_microbiome_course_data): Folate Metabolism
Organism: an organism or community that the file does not name
19 reactions and 21 genes.
The model file names no subsystems; reactions are grouped by the subsystem or pathway that their identifiers have in BiGG, VMH, KEGG or MetaCyc, so a group may be only a fragment of its pathway.

reaction | equation | compartment | EC | gene rule | PMID
AKP1: Alkaline phosphatase  Dihydroneopterin | 2-Amino-4-hydroxy-6-(erythro-1,2,3-trihydroxypropyl)dihydropteridine triphosphate + 3 H2O → Dihydroneopterin + 2 H+ + 3 Phosphate | cytosol | 3.1.3.1 | k141_15_6 or k141_23_42 or k141_38_33 | -
FOLR2: Folate reductase | Folate + NADPH + H+ → 7,8-Dihydrofolate + NADP+ | cytosol | 1.5.1.3 | k141_33_86 | -
FTCD: Formimidoyltransferase cyclodeaminase reversible | 5-Formiminotetrahydrofolate + 2 H+ → 5,10-Methenyltetrahydrofolate + Ammonium | cytosol | 4.3.1.4 | k141_43_71 or k141_43_73 | -
MTHFC: Methenyltetrahydrofolate cyclohydrolase | H2O + 5,10-Methenyltetrahydrofolate ⇌ 10-Formyltetrahydrofolate + H+ | cytosol | 1.5.1.15, 3.5.4.9 | k141_28_57 or k141_43_73 or k141_57_93 | -
FTHFD: Formyltetrahydrofolate deformylase | 10-Formyltetrahydrofolate + H2O → Formate + H+ + 5,6,7,8-Tetrahydrofolate | cytosol | 3.5.1.10 | k141_63_41 | -
FTHFLi: Formate-tetrahydrofolate ligase | ATP + Formate + 5,6,7,8-Tetrahydrofolate → 10-Formyltetrahydrofolate + ADP + Phosphate | cytosol | 6.3.4.3 | k141_28_57 or k141_57_93 | -
GLYCL: Glycine Cleavage System | Glycine + NAD+ + 5,6,7,8-Tetrahydrofolate → CO2 + 5,10-Methylenetetrahydrofolate + NADH + Ammonium | cytosol | 1.4.4.2, 1.8.1.4, 2.1.2.10 | k141_93_110 or (k141_13_30 and k141_30_42 and k141_89_117 and k141_93_110) | -
MTHFD: Methylenetetrahydrofolate dehydrogenase (NADP) | 5,10-Methylenetetrahydrofolate + NADP+ ⇌ 5,10-Methenyltetrahydrofolate + NADPH | cytosol | 1.5.1.5 | k141_28_57 or k141_57_93 | -
MTHFC_1: Methenyltetrahydrofolate cyclohydrolase | H2O + 5,10-Methenyltetrahydrofolate → 10-Formyltetrahydrofolate + H+ | cytosol | 1.5.1.15, 3.5.4.9 | k141_28_57 | -
THFAT: Tetrahydrofolate aminomethyltransferase | H2O + 5,10-Methenyltetrahydrofolate → 5-Formyltetrahydrofolate + H+ | cytosol | 2.1.2.10 | k141_57_92 | -
FOMETRi: Aminomethyltransferase | 5-Formyltetrahydrofolate + H+ → H2O + 5,10-Methenyltetrahydrofolate | cytosol | 2.1.2.10 | k141_89_117 | -
FTHFCL: 5 formethyltetrahydrofolate cyclo ligase | 5-Formyltetrahydrofolate + ATP → ADP + 5,10-Methenyltetrahydrofolate + Phosphate | cytosol | 6.3.3.2 | k141_56_204 | -
GLUFT: 5-Formyltetrahydrofolate | 5-Formyltetrahydrofolate + L-Glutamate → N-Formyl-L-glutamate + 5,6,7,8-Tetrahydrofolate | cytosol | 2.1.2.5 | k141_43_71 | -
MTHFD2i: Methylenetetrahydrofolate dehydrogenase  NAD | 5,10-Methylenetetrahydrofolate + NAD+ → 5,10-Methenyltetrahydrofolate + NADH | cytosol | 1.5.1.15 | k141_28_57 or k141_89_215 | -
MTHFR2: 5,10-methylenetetrahydrofolate reductase (NADH) | 2 H+ + 5,10-Methylenetetrahydrofolate + NADH → 5-Methyltetrahydrofolate + NAD+ | cytosol | 1.5.1.20 | k141_40_4 | -
MTHFR3: 5 10 methylenetetrahydrofolatereductase  NADPH | 2 H+ + 5,10-Methylenetetrahydrofolate + NADPH → 5-Methyltetrahydrofolate + NADP+ | cytosol | 1.5.1.20 | k141_23_85 or k141_40_4 | -
GCALDD: Glycolaldehyde dehydrogenase | Glycolaldehyde + H2O + NAD+ → Glycolate + 2 H+ + NADH | cytosol | 1.2.1.21 | - | -
HPPK: 2-amino-4-hydroxy-6-hydroxymethyldihydropteridine diphosphokinase | 2 Amino 4 hydroxy 6 hydroxymethyl 7 8 dihydropteridine + ATP → 2 Amino 4 hydroxy 6 hydroxymethyl 7 8 dihydropteridine diphosphate + AMP + H+ | cytosol | - | k141_13_12 or k141_38_15 | -
FOLD3: Dihydropteroate synthase | 2 Amino 4 hydroxy 6 hydroxymethyl 7 8 dihydropteridine diphosphate + 4-Aminobenzoate → Dihydropteroate + Diphosphate | cytosol | 2.5.1.15 | k141_15_17 | -